Folate Metabolism in an organism or community that the file does not name
Subsystem of iUMN146_1321 (pascalaldo/bigg_models_data), a genome-scale metabolic model of an organism or community that the file does not name. It holds 9 reactions and 10 genes.

1. Glycolaldehyde dehydrogenase, EC 1.2.1.21
   H2O + NAD+ + Glycolaldehyde => Glycolate + NADH + 2 H+  (cytosol)
   Genes: UM146_09930

2. Aminomethyltransferase, EC 2.1.2.10
   H+ + 5-Formyltetrahydrofolate => H2O + 5,10-Methenyltetrahydrofolate  (cytosol)
   Genes: UM146_01970

3. methenyltetrahydrofolate cyclohydrolase, EC 1.5.1.15, 3.5.4.9
   H2O + 5,10-Methenyltetrahydrofolate <=> 10-Formyltetrahydrofolate + H+  (cytosol)
   Genes: UM146_14710

4. formyltetrahydrofolate deformylase, EC 3.5.1.10
   10-Formyltetrahydrofolate + H2O => 5,6,7,8-Tetrahydrofolate + Formate + H+  (cytosol)
   Genes: UM146_10910

5. formate-tetrahydrofolate ligase, EC 6.3.4.3
   5,6,7,8-Tetrahydrofolate + Formate + ATP => Phosphate + 10-Formyltetrahydrofolate + ADP  (cytosol)

6. Glycine Cleavage System, EC 1.4.4.2, 1.8.1.4, 2.1.2.10
   Glycine + NAD+ + 5,6,7,8-Tetrahydrofolate => Ammonium + CO2 + 5,10-Methylenetetrahydrofolate + NADH  (cytosol)
   Genes: UM146_02005 and UM146_02010 and UM146_02000 and UM146_23385

7. methylenetetrahydrofolate dehydrogenase (NADP), EC 1.5.1.5
   NADP+ + 5,10-Methylenetetrahydrofolate <=> 5,10-Methenyltetrahydrofolate + NADPH  (cytosol)
   Genes: UM146_14710

8. Tetrahydrofolate aminomethyltransferase, EC 2.1.2.10
   H2O + 5,10-Methenyltetrahydrofolate => 5-Formyltetrahydrofolate + H+  (cytosol)
   Genes: UM146_03965

9. 5,10-methylenetetrahydrofolate reductase (NADH), EC 1.5.1.20
   2 H+ + 5,10-Methylenetetrahydrofolate + NADH => NAD+ + 5-Methyltetrahydrofolate  (cytosol)
   Genes: UM146_19965